One subsystem of Model Exported from COBRA Toolbox (emilpaulitz/PCM), a genome-scale metabolic model of an organism or community that the file does not name: 11 reactions and 79 genes.

reaction | equation | compartment | EC | gene rule | PMID
(S)-Malate:NADP+ oxidoreductase(oxaloacetate-decarboxylating) | Nicotinamide adenine dinucleotide phosphate + Malate => Nicotinamide adenine dinucleotide phosphate - reduced + CO2, carbon dioxide + Pyruvate | chloroplast | 1.1.1.40 | CFC21_034362 or CFC21_047887 | -
ATP:pyruvate,water phosphotransferase | H2O, water + Adenosine 5-triphosphate + Pyruvate => Orthophosphate + Adenosine 5-monophosphate + Phosphoenolpyruvate + 2 H+, proton | chloroplast | 2.7.9.2 | GRMZM2G412611_T01.CDS | -
2-phospho-D-glycerate hydro-lyase (phosphoenolpyruvate-forming) | 2-Phosphoglycerate <=> H2O, water + Phosphoenolpyruvate | chloroplast | 4.2.1.11 | CFC21_065649 or CFC21_071471 or CFC21_077499 or lcl_CM022223.1_prot_KAF7058635.1_2366 or lcl_CM022224.1_prot_KAF7065362.1_2561 or lcl_CM022225.1_prot_KAF7072356.1_2712 | -
D-Fructose-1,6-bisphosphate 1-phosphohydrolase | H2O, water + Fructose 1,6-bisphosphate => Orthophosphate + 2 H+, proton + D-Fructose 6-phosphate | chloroplast | 3.1.3.11 | CFC21_051740 or CFC21_058093 or CFC21_062163 or lcl_CM022221.1_prot_KAF7049578.1_2754 | -
(S)-malate:NAD+ oxidoreductase | Nicotinamide adenine dinucleotide + Malate <=> Nicotinamide adenine dinucleotide - reduced + Oxaloacetate + H+, proton | chloroplast | 1.1.1.37 | CFC21_003570 or CFC21_008363 or CFC21_013261 or CFC21_098925 or CFC21_104034 or CFC21_109260 or lcl_CM022213.1_prot_KAF6996996.1_4498 | -
D-glyceraldehyde-3-phosphate:NAD+ oxidoreductase (phosphorylating) | Nicotinamide adenine dinucleotide + Orthophosphate + Glyceraldehyde 3-phosphate <=> Nicotinamide adenine dinucleotide - reduced + H+, proton + 3-Phospho-D-glyceroyl phosphate | chloroplast | 1.2.1.12, 1.2.1.59 | CFC21_092196 or CFC21_111145 or lcl_CM022226.1_prot_KAF7078558.1_1911 or lcl_CM022227.1_prot_KAF7084048.1_2355 or lcl_CM022228.1_prot_KAF7089175.1_1774 or lcl_CM022229.1_prot_KAF7098146.1_5884 or lcl_CM022229.1_prot_KAF7098147.1_5883 or lcl_CM022229.1_prot_KAF7098148.1_5885 or lcl_CM022230.1_prot_KAF7104045.1_4944 or lcl_CM022231.1_prot_KAF7111095.1_5768 or lcl_CM022231.1_prot_KAF7111096.1_5769 or lcl_CM022231.1_prot_KAF7111097.1_5770 | -
D-fructose-1,6-bisphosphate D-glyceraldehyde-3-phosphate-lyase (glycerone-phosphate-forming) | Fructose 1,6-bisphosphate <=> 4 H+, proton + Dihydroxyacetone phosphate + Glyceraldehyde 3-phosphate | chloroplast | 4.1.2.13 | CFC21_033444 or CFC21_039091 or CFC21_045402 or CFC21_052850 or CFC21_061039 or CFC21_064851 or CFC21_070657 or CFC21_076677 or lcl_CM022217.1_prot_KAF7020328.1_266 or lcl_CM022218.1_prot_KAF7027021.1_426 or lcl_CM022219.1_prot_KAF7034379.1_301 or lcl_CM022220.1_prot_KAF7043510.1_2654 or lcl_CM022222.1_prot_KAF7053040.1_1299 or lcl_CM022223.1_prot_KAF7057634.1_1340 or lcl_CM022224.1_prot_KAF7064309.1_1473 or lcl_CM022225.1_prot_KAF7071313.1_1642 | -
D-glyceraldehyde-3-phosphate aldose-ketose-isomerase | Glyceraldehyde 3-phosphate <=> Dihydroxyacetone phosphate | chloroplast | 5.3.1.1 | CFC21_067001 or CFC21_072824 or CFC21_078832 or lcl_CM022223.1_prot_KAF7060194.1_3962 or lcl_CM022224.1_prot_KAF7066900.1_4145 or lcl_CM022224.1_prot_KAF7066901.1_4146 or lcl_CM022225.1_prot_KAF7073911.1_4326 | -
ATP:3-phospho-D-glycerate 1-phosphotransferase | Adenosine 5-triphosphate + 3-Phosphoglycerate <=> Adenosine 5-diphosphate + 3-Phospho-D-glyceroyl phosphate | chloroplast | 2.7.2.3 | CFC21_003209 or CFC21_012888 or lcl_CM022211.1_prot_KAF6985326.1_3911 or lcl_CM022211.1_prot_KAF6985327.1_3912 or lcl_CM022212.1_prot_KAF6990830.1_4041 or lcl_CM022213.1_prot_KAF6996562.1_4053 or lcl_CM022213.1_prot_KAF6996563.1_4054 or lcl_CM022226.1_prot_KAF7078569.1_1923 or lcl_CM022227.1_prot_KAF7084073.1_2379 or lcl_CM022228.1_prot_KAF7089198.1_1798 or lcl_CM022228.1_prot_KAF7089199.1_1797 | -
alpha-D-Glucose 6-phosphate ketol-isomerase | alpha-D-Glucose 6-phosphate <=> D-Fructose 6-phosphate | chloroplast | 5.3.1.9 | CFC21_017968 or CFC21_072000 or CFC21_077992 or CFC21_077995 or lcl_CM022214.1_prot_KAF7002480.1_4474 or lcl_CM022223.1_prot_KAF7059277.1_3024 or lcl_CM022224.1_prot_KAF7065934.1_3154 or lcl_CM022225.1_prot_KAF7072921.1_3292 or lcl_CM022225.1_prot_KAF7072926.1_3297 | -
D-phosphoglycerate 2,3-phosphomutase | 2-Phosphoglycerate <=> 3-Phosphoglycerate | chloroplast | 5.4.2.11, 5.4.2.12 | lcl_CM022226.1_prot_KAF7080334.1_3764 or lcl_CM022226.1_prot_KAF7080339.1_3769 or lcl_CM022227.1_prot_KAF7085798.1_4188 or lcl_CM022228.1_prot_KAF7090964.1_3614 | -

Subsystem: MetaCyc:gluconeogenesis I